Cardiolipin Biosynthesis CL(22:5(7Z,10Z,13Z,16Z,19Z)/20:2(11Z,14Z)/18:1(9Z)/22:6(4Z,7Z,10Z,13Z,16Z,19Z)) (SMP0330665)

Organism: Mus musculus
Category: Metabolite Pathway / Metabolic

Summary
Cardiolipin (CL) is an important component of the inner mitochondrial membrane where it constitutes about 20% of the total lipid composition. It is essential for the optimal function of numerous enzymes that are involved in mitochondrial energy metabolism (Wikipedia). Cardiolipin biosynthesis occurs mainly in the mitochondria, but there also exists an alternative synthesis route for CDP-diacylglycerol that takes place in the endoplasmic reticulum. This second route may supplement this pathway. All membrane-localized enzymes are coloured dark green in the image. First, dihydroxyacetone phosphate (or glycerone phosphate) from glycolysis is used by the cytosolic enzyme glycerol-3-phosphate dehydrogenase [NAD(+)] to synthesize sn-glycerol 3-phosphate. Second, the mitochondrial outer membrane enzyme glycerol-3-phosphate acyltransferase esterifies an acyl-group to the sn-1 position of sn-glycerol 3-phosphate to form 1-acyl-sn-glycerol 3-phosphate (lysophosphatidic acid or LPA). Third, the enzyme 1-acyl-sn-glycerol-3-phosphate acyltransferase converts LPA into phosphatidic acid (PA or 1,2-diacyl-sn-glycerol 3-phosphate) by esterifying an acyl-group to the sn-2 position of the glycerol backbone. PA is then transferred to the inner mitochondrial membrane to continue cardiolipin synthesis. Fourth, magnesium-dependent phosphatidate cytidylyltransferase catalyzes the conversion of PA into CDP-diacylglycerol. Fifth, CDP-diacylglycerol--glycerol-3-phosphate 3-phosphatidyltransferase synthesizes phosphatidylglycerophosphate (PGP). Sixth, phosphatidylglycerophosphatase and protein-tyrosine phosphatase dephosphorylates PGP to form phosphatidylglycerol (PG). Last, cardiolipin synthase catalyzes the synthesis of cardiolipin by transferring a phosphatidyl group from a second CDP-diacylglycerol to PG. It requires a divalent metal cation cofactor.

References
PMID 3027100, PMID 3755721, PMID 3015943, PMID 1721057, PMID 16682971, PMID 16141072